AGORA2 Paraclostridium bifermentans WYM: Reactions with no subsystem
Organism: Paraclostridium bifermentans WYM
1 reaction.

1. bio1
   0.0030965 10-Formyltetrahydrofolate + 0.0030965 2-Demethylmenaquinone 8 + 0.0030965 5-Methyltetrahydrofolate + 0.0030965 acyl carrier protein + 0.025011 Peptidoglycan polymer (n subunits) + 0.0030965 Adenosylcobalamin + 0.42793 L-alanine + 0.0030965 S-Adenosyl-L-methionine + 0.2467 L-arginine + 0.20083 L-asparagine + 0.20083 L-aspartate + 40.1102 ATP + 0.0030965 calcium(2+) + 0.0030965 Chloride + 0.010648 cardiolipin (tetraoctadecanoyl, n-C18:0) + 0.010648 cardiolipin (14-methyl-hexadecanoyl, anteiso-C17) + 0.010648 cardiolipin (15-methyl-hexadecanoyl, iso-C17) + 0.0030965 CoA + 0.0030965 Co2+ + 0.084104 CTP + 0.0030965 Cu2+ + 0.076147 L-cysteine + 0.023073 dATP + 0.0089759 dCTP + 0.0089759 dGTP + DNA replication + 0.023073 dTTP + 0.0030965 FAD + 0.0030965 Fe2+ + 0.0030965 Fe3+ + 0.21909 L-glutamine + 0.21909 L-glutamate + 0.50987 Glycine + 0.001806 glycerol teichoic acid (n=45), linked, unsubstituted + 0.001806 glycerol teichoic acid (n=45), linked, D-ala substituted + 0.001806 glycerol teichoic acid (n=45), linked, glucose substituted + 0.0030965 Reduced glutathione + 0.13541 GTP + 35.5403 H2O + 0.079264 L-histidine + 0.2418 L-isoleucine + 0.0030965 potassium + 0.37539 L-leucine + 0.28544 L-lysine + 0.1278 L-methionine + 0.0030965 magnesium + 0.0030965 Mn2+ + 0.0030965 Menaquinone 8 + 0.0030965 NAD+ + 0.0030965 NADP+ + 0.010648 phosphatidylethanolamine (dioctadecanoyl, n-C18:0) + 0.010648 Phosphatidylethanolamine (14-methyl-hexadecanoyl, anteiso-C17) + 0.010648 Phosphatidylethanolamine (15-methyl-hexadecanoyl, iso-C17) + 0.010648 Phosphatidylglycerol (dioctadecanoyl, n-C18:0) + 0.010648 Phosphatidylglycerol (14-methyl-hexadecanoyl, anteiso-C17) + 0.010648 Phosphatidylglycerol (15-methyl-hexadecanoyl, iso-C17) + 0.15452 L-phenylalanine + 0.0030965 Protoheme + 0.18435 L-proline + Protein biosynthesis + 0.0030965 Putrescine + 0.0030965 Pyridoxal 5-phosphate + 0.0030965 Ubiquinone-8 + 0.0030965 Riboflavin + RNA transcription + 0.17946 L-serine + 0.0030965 Siroheme + 0.0030965 sulfate + 0.0030965 Spermidine + 0.001885 minor teichoic acid (acetylgalactosamine glucose phosphate, n=30) + 0.0030965 5,6,7,8-Tetrahydrofolate + 0.0030965 Thiamine diphosphate + 0.21107 L-threonine + 0.047202 L-tryptophan + 0.12068 L-tyrosine + 0.025011 Undecaprenyl diphosphate + 0.090832 UTP + 0.35223 L-valine + 0.0030965 Zinc => 0.025011 Peptidoglycan polymer (n-1 subunits) + 40 ADP + 0.0030965 apoprotein + Produced biomass + 0.0030965 Cobinamide + 0.0030965 5,6-Dimethylbenzimidazole + 40 H+ + 39.9969 phosphate + 0.48462 Diphosphate  (cytoplasm)